iML1515_predicted_GECKO (SchubertP/DeleteriousGenes): Transport, Outer Membrane
Organism: Escherichia coli str. K-12 substr. MG1655
143 reactions and 27 genes.

1. Coprogen transport via ton system (extracellular) (CPGNtonex)
   Coprogen [extracellular space] + H+ [periplasm] + 1.97936 Hydroxamate siderophore receptor FhuE [cytosol] + 0.635819 Protein TonB [cytosol] + 0.378338 Biopolymer transport protein ExbD [cytosol] + 0.640521 Biopolymer transport protein ExbB [cytosol] -> Coprogen [periplasm] + H+ [cytosol]
   Genes: fhuE and tonB and exbD and exbB

2. MaltoseMaltotriose transport via diffusion (extracellular to periplasm) irreversible (MALTtexi)
   Maltose [extracellular space] + 3.64854 Maltoporin [extracellular space] -> Maltose [periplasm]
   Genes: lamB

3. Glucose transport via diffusion (extracellular to periplasm) (GLCtex_copy1)
   D-Glucose [extracellular space] + 3.64854 Maltoporin [extracellular space] -> D-Glucose [periplasm]
   Genes: lamB

4. Ferric-dicitrate transport via ton system (extracellular) (FE3DCITtonex)
   Fe(III)dicitrate [extracellular space] + H+ [periplasm] + 0.635819 Protein TonB [cytosol] + 0.378338 Biopolymer transport protein ExbD [cytosol] + 0.640521 Biopolymer transport protein ExbB [cytosol] + 2.079 Fe(3+) dicitrate transport protein FecA [cytosol] -> Fe(III)dicitrate [periplasm] + H+ [cytosol]
   Genes: tonB and exbD and exbB and fecA

5. Fe-enterobactin transport via ton system (extracellular) (FEENTERtonex)
   Fe-enterobactin [extracellular space] + H+ [periplasm] + 2.00066 Ferrienterobactin receptor [cytosol] + 0.635819 Protein TonB [cytosol] + 0.378338 Biopolymer transport protein ExbD [cytosol] + 0.640521 Biopolymer transport protein ExbB [cytosol] -> Fe-enterobactin [periplasm] + H+ [cytosol]
   Genes: fepA and tonB and exbD and exbB

6. Maltotriose transport via diffusion (extracellular to periplasm) irreversible (MALTTRtexi)
   Maltotriose [extracellular space] + 3.64854 Maltoporin [extracellular space] -> Maltotriose [periplasm]
   Genes: lamB

7. MaltotetraoseMaltotriose transport via diffusion (extracellular to periplasm) irreversible (MALTTTRtexi)
   Maltotetraose [extracellular space] + 3.64854 Maltoporin [extracellular space] -> Maltotetraose [periplasm]
   Genes: lamB

8. MaltopentaoseMaltotriose transport via diffusion (extracellular to periplasm) irreversible (MALTPTtexi)
   Maltopentaose [extracellular space] + 3.64854 Maltoporin [extracellular space] -> Maltopentaose [periplasm]
   Genes: lamB

9. Aerobactin secretion (to extracellular) (ARBTNtex)
   Aerobactin minus Fe3 [periplasm] + H+ [periplasm] -> Aerobactin minus Fe3 [extracellular space] + H+ [cytosol]

10. Protoheme transport irreversible out via diffusion (periplasm to extracellular) (PHEMEtiex)
   Protoheme [periplasm] -> Protoheme [extracellular space]

11. Fatty acid (dodecanoate) transport via facilitated irreversible diffusion (extracellular to periplasm) (DDCAtexi)
   Dodecanoate (n-C12:0) [extracellular space] + 1.1828 Long-chain fatty acid transport protein [extracellular space] -> Dodecanoate (n-C12:0) [periplasm]
   Genes: fadL

12. Tetradecanoate transport via facilitated irreversible diffusion (extracellular to periplasm) (TTDCAtexi)
   Tetradecanoate (n-C14:0) [extracellular space] + 1.1828 Long-chain fatty acid transport protein [extracellular space] -> Tetradecanoate (n-C14:0) [periplasm]
   Genes: fadL

13. Hexadecanoate transport via facilitated irreversible diffusion (extracellular to periplasm) (HDCAtexi)
   Hexadecanoate (n-C16:0) [extracellular space] + 1.1828 Long-chain fatty acid transport protein [extracellular space] -> Hexadecanoate (n-C16:0) [periplasm]
   Genes: fadL

14. Octadecanoate transport via facilitated irreversible diffusion (extracellular to periplasm) (OCDCAtexi)
   Octadecanoate (n-C18:0) [extracellular space] + 1.1828 Long-chain fatty acid transport protein [extracellular space] -> Octadecanoate (n-C18:0) [periplasm]
   Genes: fadL

15. Octadecenoate (n-C18:1) transport via facilitated irreversible diffusion (extracellular to periplasm) (OCDCEAtexi)
   Octadecenoate (n-C18:1) [extracellular space] + 1.1828 Long-chain fatty acid transport protein [extracellular space] -> Octadecenoate (n-C18:1) [periplasm]
   Genes: fadL

16. Ferrichrome transport via ton system (extracellular) (FECRMtonex)
   Ferrichrome [extracellular space] + H+ [periplasm] + 2.00249 Ferrichrome outer membrane transporter/phage receptor [cytosol] + 0.635819 Protein TonB [cytosol] + 0.378338 Biopolymer transport protein ExbD [cytosol] + 0.640521 Biopolymer transport protein ExbB [cytosol] -> Ferrichrome [periplasm] + H+ [cytosol]
   Genes: fhuA and tonB and exbD and exbB

17. Aerobactin transport via ton system (extracellular) (ARBTNtonex)
   Aerobactin [extracellular space] + H+ [periplasm] -> Aerobactin [periplasm] + H+ [cytosol]

18. Fe(III)hydroxamine transport via ton system (extracellular) (FE3HOXtonex)
   Fe(III)hydroxamate [extracellular space] + H+ [periplasm] + 2.00249 Ferrichrome outer membrane transporter/phage receptor [cytosol] + 0.635819 Protein TonB [cytosol] + 0.378338 Biopolymer transport protein ExbD [cytosol] + 0.640521 Biopolymer transport protein ExbB [cytosol] -> Fe(III)hydroxamate [periplasm] + H+ [cytosol]
   Genes: fhuA and tonB and exbD and exbB

19. 1,4-alpha-D-glucan transport via diffusion (extracellular to periplasm) irreversible (14GLUCANtexi), EC 2.4.1.161
   1,4-alpha-D-glucan [extracellular space] + 3.64854 Maltoporin [extracellular space] -> 1,4-alpha-D-glucan [periplasm]
   Genes: lamB

20. Copper transport out via proton antiport (CUt3)
   Cu+ [cytosol] + H+ [extracellular space] + 3.67471 Cation efflux system protein CusC [cytosol] + 0.298514 Cation efflux system protein CusF [cytosol] + 6.47734 Cation efflux system protein CusB [cytosol] + 8.38501 Cation efflux system protein CusA [cytosol] -> Cu+ [extracellular space] + H+ [cytosol]
   Genes: cusC and cusF and cusB and cusA

21. Tetradecenoate transport via facilitated irreversible diffusion (extracellular to periplasm) (TTDCEAtexi)
   Tetradecenoate (n-C14:1) [extracellular space] + 1.1828 Long-chain fatty acid transport protein [extracellular space] -> Tetradecenoate (n-C14:1) [periplasm]
   Genes: fadL

22. Hexadecenoate transport via facilitated irreversible diffusion (extracellular to periplasm) (HDCEAtexi)
   Hexadecenoate (n-C16:1) [extracellular space] + 1.1828 Long-chain fatty acid transport protein [extracellular space] -> Hexadecenoate (n-C16:1) [periplasm]
   Genes: fadL

23. Maltohexaose transport via diffusion (extracellular to periplasm) irreversible (MALTHXtexi)
   Maltohexaose [extracellular space] + 3.64854 Maltoporin [extracellular space] -> Maltohexaose [periplasm]
   Genes: lamB

24. Ferroxamine transport via ton system (extracellular) (FEOXAMtonex)
   Generic ferrioxamine-Fe-III [extracellular space] + H+ [periplasm] + 2.00249 Ferrichrome outer membrane transporter/phage receptor [cytosol] + 0.635819 Protein TonB [cytosol] + 0.378338 Biopolymer transport protein ExbD [cytosol] + 0.640521 Biopolymer transport protein ExbB [cytosol] -> Generic ferrioxamine-Fe-III [periplasm] + H+ [cytosol]
   Genes: fhuA and tonB and exbD and exbB

25. Myo-inositol phosphate transport via diffusion (extracellular to periplasm) (MINOHPtexi)
   Myo-Inositol hexakisphosphate [extracellular space] -> Myo-Inositol hexakisphosphate [periplasm]

26. Methane Transport(extracellular via diffusion) (CH4tex)
   Methane [extracellular space] <-> Methane [periplasm]

27. Cob(1)alamin transport via ton system (extermal) (CBL1tonex)
   Cob(I)alamin [extracellular space] + H+ [periplasm] + 0.635819 Protein TonB [cytosol] + 0.378338 Biopolymer transport protein ExbD [cytosol] + 0.640521 Biopolymer transport protein ExbB [cytosol] + 1.66684 Vitamin B12 transporter BtuB [cytosol] -> Cob(I)alamin [periplasm] + H+ [cytosol]
   Genes: tonB and exbD and exbB and btuB

28. Cobinamide transport via ton system (extermal) (CBItonex)
   Cobinamide [extracellular space] + H+ [periplasm] + 0.635819 Protein TonB [cytosol] + 0.378338 Biopolymer transport protein ExbD [cytosol] + 0.640521 Biopolymer transport protein ExbB [cytosol] + 1.66684 Vitamin B12 transporter BtuB [cytosol] -> Cobinamide [periplasm] + H+ [cytosol]
   Genes: tonB and exbD and exbB and btuB

29. Adenosylcobalimin transport via ton system (extermal) (ADOCBLtonex)
   Adenosylcobalamin [extracellular space] + H+ [periplasm] + 0.635819 Protein TonB [cytosol] + 0.378338 Biopolymer transport protein ExbD [cytosol] + 0.640521 Biopolymer transport protein ExbB [cytosol] + 1.66684 Vitamin B12 transporter BtuB [cytosol] -> Adenosylcobalamin [periplasm] + H+ [cytosol]
   Genes: tonB and exbD and exbB and btuB

30. Ferric 2,3-dihydroxybenzoylserine transport via ton system (extracellular) (iso1) (FE3DHBZStonex_iso1)
   Ferric 2,3-dihydroxybenzoylserine [extracellular space] + H+ [periplasm] + 1.99708 Catecholate siderophore receptor Fiu [cytosol] + 0.635819 Protein TonB [cytosol] + 0.378338 Biopolymer transport protein ExbD [cytosol] + 0.640521 Biopolymer transport protein ExbB [cytosol] -> Ferric 2,3-dihydroxybenzoylserine [periplasm] + H+ [cytosol]
   Genes: fiu and tonB and exbD and exbB

31. Ferric 2,3-dihydroxybenzoylserine transport via ton system (extracellular) (iso2) (FE3DHBZStonex_iso2)
   Ferric 2,3-dihydroxybenzoylserine [extracellular space] + H+ [periplasm] + 0.635819 Protein TonB [cytosol] + 1.80058 Colicin I receptor [cytosol] + 0.378338 Biopolymer transport protein ExbD [cytosol] + 0.640521 Biopolymer transport protein ExbB [cytosol] -> Ferric 2,3-dihydroxybenzoylserine [periplasm] + H+ [cytosol]
   Genes: tonB and cirA and exbD and exbB

32. Chloramphenicol transport via TolC system (iso1) (CMtpp_iso1)
   Chloramphenicol [periplasm] + H+ [periplasm] + 8.30219 Multidrug efflux pump subunit AcrB [cytosol] + 6.16915 Multidrug efflux pump subunit AcrA [cytosol] + 3.92844 Outer membrane protein TolC [cytosol] -> Chloramphenicol [extracellular space] + H+ [cytosol]
   Genes: acrB and acrA and tolC

33. Chloramphenicol transport via TolC system (iso2) (CMtpp_iso2)
   Chloramphenicol [periplasm] + H+ [periplasm] + 6.16915 Multidrug efflux pump subunit AcrA [cytosol] + 8.26367 Probable aminoglycoside efflux pump [cytosol] + 3.92844 Outer membrane protein TolC [cytosol] -> Chloramphenicol [extracellular space] + H+ [cytosol]
   Genes: acrA and acrD and tolC

34. Fusidic acid transport via TolC system (iso1) (FUSAtpp_iso1)
   Fusidic acid [periplasm] + H+ [periplasm] + 8.30219 Multidrug efflux pump subunit AcrB [cytosol] + 6.16915 Multidrug efflux pump subunit AcrA [cytosol] + 3.92844 Outer membrane protein TolC [cytosol] -> Fusidic acid [extracellular space] + H+ [cytosol]
   Genes: acrB and acrA and tolC

35. Fusidic acid transport via TolC system (iso2) (FUSAtpp_iso2)
   Fusidic acid [periplasm] + H+ [periplasm] + 6.16915 Multidrug efflux pump subunit AcrA [cytosol] + 8.26367 Probable aminoglycoside efflux pump [cytosol] + 3.92844 Outer membrane protein TolC [cytosol] -> Fusidic acid [extracellular space] + H+ [cytosol]
   Genes: acrA and acrD and tolC

36. Minocycline transport via TolC system (iso1) (MINCYCtpp_iso1)
   H+ [periplasm] + Minocycline [periplasm] + 8.30219 Multidrug efflux pump subunit AcrB [cytosol] + 6.16915 Multidrug efflux pump subunit AcrA [cytosol] + 3.92844 Outer membrane protein TolC [cytosol] -> H+ [cytosol] + Minocycline [extracellular space]
   Genes: acrB and acrA and tolC

37. Minocycline transport via TolC system (iso2) (MINCYCtpp_iso2)
   H+ [periplasm] + Minocycline [periplasm] + 6.16915 Multidrug efflux pump subunit AcrA [cytosol] + 8.26367 Probable aminoglycoside efflux pump [cytosol] + 3.92844 Outer membrane protein TolC [cytosol] -> H+ [cytosol] + Minocycline [extracellular space]
   Genes: acrA and acrD and tolC

38. Doxorubicin transport via TolC system (iso1) (DOXRBCNtpp_iso1)
   Doxorubicin [periplasm] + H+ [periplasm] + 8.30219 Multidrug efflux pump subunit AcrB [cytosol] + 6.16915 Multidrug efflux pump subunit AcrA [cytosol] + 3.92844 Outer membrane protein TolC [cytosol] -> Doxorubicin [extracellular space] + H+ [cytosol]
   Genes: acrB and acrA and tolC

39. Doxorubicin transport via TolC system (iso2) (DOXRBCNtpp_iso2)
   Doxorubicin [periplasm] + H+ [periplasm] + 6.16915 Multidrug efflux pump subunit AcrA [cytosol] + 8.26367 Probable aminoglycoside efflux pump [cytosol] + 3.92844 Outer membrane protein TolC [cytosol] -> Doxorubicin [extracellular space] + H+ [cytosol]
   Genes: acrA and acrD and tolC

40. Tetracycline transport via TolC system (iso1) (TTRCYCtpp_iso1)
   H+ [periplasm] + Tetracycline [periplasm] + 8.30219 Multidrug efflux pump subunit AcrB [cytosol] + 6.16915 Multidrug efflux pump subunit AcrA [cytosol] + 3.92844 Outer membrane protein TolC [cytosol] -> H+ [cytosol] + Tetracycline [extracellular space]
   Genes: acrB and acrA and tolC

41. Tetracycline transport via TolC system (iso2) (TTRCYCtpp_iso2)
   H+ [periplasm] + Tetracycline [periplasm] + 6.16915 Multidrug efflux pump subunit AcrA [cytosol] + 8.26367 Probable aminoglycoside efflux pump [cytosol] + 3.92844 Outer membrane protein TolC [cytosol] -> H+ [cytosol] + Tetracycline [extracellular space]
   Genes: acrA and acrD and tolC

42. FAD transport, outer membrane (iso1) (FADtex_iso1)
   Flavin adenine dinucleotide oxidized [periplasm] + 0.406454 Outer membrane porin PhoE [extracellular space] -> Flavin adenine dinucleotide oxidized [extracellular space]
   Genes: phoE

43. FAD transport, outer membrane (iso2) (FADtex_iso2)
   Flavin adenine dinucleotide oxidized [periplasm] + 0.104553 Outer membrane porin F [extracellular space] -> Flavin adenine dinucleotide oxidized [extracellular space]
   Genes: ompF

44. FAD transport, outer membrane (iso3) (FADtex_iso3)
   Flavin adenine dinucleotide oxidized [periplasm] + 0.334795 Outer membrane porin N [extracellular space] -> Flavin adenine dinucleotide oxidized [extracellular space]
   Genes: ompN

45. FAD transport, outer membrane (iso4) (FADtex_iso4)
   Flavin adenine dinucleotide oxidized [periplasm] + 0.107305 Outer membrane porin C [extracellular space] -> Flavin adenine dinucleotide oxidized [extracellular space]
   Genes: ompC

46. FAD transport, outer membrane (iso1) (rev) (FADtex_iso1_REV)
   Flavin adenine dinucleotide oxidized [extracellular space] + 0.406454 Outer membrane porin PhoE [extracellular space] -> Flavin adenine dinucleotide oxidized [periplasm]
   Genes: phoE

47. FAD transport, outer membrane (iso2) (rev) (FADtex_iso2_REV)
   Flavin adenine dinucleotide oxidized [extracellular space] + 0.104553 Outer membrane porin F [extracellular space] -> Flavin adenine dinucleotide oxidized [periplasm]
   Genes: ompF

48. FAD transport, outer membrane (iso3) (rev) (FADtex_iso3_REV)
   Flavin adenine dinucleotide oxidized [extracellular space] + 0.334795 Outer membrane porin N [extracellular space] -> Flavin adenine dinucleotide oxidized [periplasm]
   Genes: ompN

49. FAD transport, outer membrane (iso4) (rev) (FADtex_iso4_REV)
   Flavin adenine dinucleotide oxidized [extracellular space] + 0.107305 Outer membrane porin C [extracellular space] -> Flavin adenine dinucleotide oxidized [periplasm]
   Genes: ompC

50. Guanine transport via diffusion (extracellular to periplasm) (GUAtex)
   Guanine [extracellular space] + 0.818445 Nucleoside-specific channel-forming protein Tsx [extracellular space] -> Guanine [periplasm]
   Genes: tsx

51. Guanine transport via diffusion (extracellular to periplasm) (rev) (GUAtex_REV)
   Guanine [periplasm] + 0.818445 Nucleoside-specific channel-forming protein Tsx [extracellular space] -> Guanine [extracellular space]
   Genes: tsx

52. Inosine transport via diffusion (extracellular to periplasm) (INStex)
   Inosine [extracellular space] + 0.818445 Nucleoside-specific channel-forming protein Tsx [extracellular space] -> Inosine [periplasm]
   Genes: tsx

53. Inosine transport via diffusion (extracellular to periplasm) (rev) (INStex_REV)
   Inosine [periplasm] + 0.818445 Nucleoside-specific channel-forming protein Tsx [extracellular space] -> Inosine [extracellular space]
   Genes: tsx

54. Deoxyuridine transport via diffusion (extracellular to periplasm) (DURItex)
   Deoxyuridine [extracellular space] + 0.818445 Nucleoside-specific channel-forming protein Tsx [extracellular space] -> Deoxyuridine [periplasm]
   Genes: tsx

55. Deoxyuridine transport via diffusion (extracellular to periplasm) (rev) (DURItex_REV)
   Deoxyuridine [periplasm] + 0.818445 Nucleoside-specific channel-forming protein Tsx [extracellular space] -> Deoxyuridine [extracellular space]
   Genes: tsx

56. Uridine transport via diffusion (extracellular to periplasm) (URItex)
   Uridine [extracellular space] + 0.818445 Nucleoside-specific channel-forming protein Tsx [extracellular space] -> Uridine [periplasm]
   Genes: tsx

57. Uridine transport via diffusion (extracellular to periplasm) (rev) (URItex_REV)
   Uridine [periplasm] + 0.818445 Nucleoside-specific channel-forming protein Tsx [extracellular space] -> Uridine [extracellular space]
   Genes: tsx

58. Adenosine transport via diffusion (extracellular to periplasm) (ADNtex)
   Adenosine [extracellular space] + 0.818445 Nucleoside-specific channel-forming protein Tsx [extracellular space] -> Adenosine [periplasm]
   Genes: tsx

59. Adenosine transport via diffusion (extracellular to periplasm) (rev) (ADNtex_REV)
   Adenosine [periplasm] + 0.818445 Nucleoside-specific channel-forming protein Tsx [extracellular space] -> Adenosine [extracellular space]
   Genes: tsx

60. Deoxyadenosine transport via diffusion (extracellular to periplasm) (DADNtex)
   Deoxyadenosine [extracellular space] + 0.818445 Nucleoside-specific channel-forming protein Tsx [extracellular space] -> Deoxyadenosine [periplasm]
   Genes: tsx

61. Deoxyadenosine transport via diffusion (extracellular to periplasm) (rev) (DADNtex_REV)
   Deoxyadenosine [periplasm] + 0.818445 Nucleoside-specific channel-forming protein Tsx [extracellular space] -> Deoxyadenosine [extracellular space]
   Genes: tsx

62. Deoxycytidine transport via diffusion (extracellular to periplasm) (DCYTtex)
   Deoxycytidine [extracellular space] + 0.818445 Nucleoside-specific channel-forming protein Tsx [extracellular space] -> Deoxycytidine [periplasm]
   Genes: tsx

63. Deoxycytidine transport via diffusion (extracellular to periplasm) (rev) (DCYTtex_REV)
   Deoxycytidine [periplasm] + 0.818445 Nucleoside-specific channel-forming protein Tsx [extracellular space] -> Deoxycytidine [extracellular space]
   Genes: tsx

64. Rifampin transport via diffusion (extracellular to periplasm) (RFAMPtex)
   Rifampin [extracellular space] <-> Rifampin [periplasm]

65. Rifampin transport via TolC system (iso1) (RFAMPtpp_iso1)
   H+ [periplasm] + Rifampin [periplasm] + 8.30219 Multidrug efflux pump subunit AcrB [cytosol] + 6.16915 Multidrug efflux pump subunit AcrA [cytosol] + 3.92844 Outer membrane protein TolC [cytosol] -> H+ [cytosol] + Rifampin [extracellular space]
   Genes: acrB and acrA and tolC

66. Rifampin transport via TolC system (iso2) (RFAMPtpp_iso2)
   H+ [periplasm] + Rifampin [periplasm] + 6.16915 Multidrug efflux pump subunit AcrA [cytosol] + 8.26367 Probable aminoglycoside efflux pump [cytosol] + 3.92844 Outer membrane protein TolC [cytosol] -> H+ [cytosol] + Rifampin [extracellular space]
   Genes: acrA and acrD and tolC

67. 2,3-dihydroxypropane 1-sulfonate transport via diffusion (DHPStex)
   2,3-Dihydroxypropane-1-sulfonate [extracellular space] + 0.662768 Porin OmpL [extracellular space] -> 2,3-Dihydroxypropane-1-sulfonate [periplasm]
   Genes: ompL

68. 2,3-dihydroxypropane 1-sulfonate transport via diffusion (rev) (DHPStex_REV)
   2,3-Dihydroxypropane-1-sulfonate [periplasm] + 0.662768 Porin OmpL [extracellular space] -> 2,3-Dihydroxypropane-1-sulfonate [extracellular space]
   Genes: ompL

69. Sulphoquinovose transport via diffusion (SQtex)
   Sulphoquinovose [extracellular space] + 0.662768 Porin OmpL [extracellular space] -> Sulphoquinovose [periplasm]
   Genes: ompL

70. Sulphoquinovose transport via diffusion (rev) (SQtex_REV)
   Sulphoquinovose [periplasm] + 0.662768 Porin OmpL [extracellular space] -> Sulphoquinovose [extracellular space]
   Genes: ompL

71. Novobiocin transport via diffusion (extracellular to periplasm) (NOVBCNtex)
   Novobiocin [extracellular space] <-> Novobiocin [periplasm]

72. Novobiocin transport via TolC system (iso1) (NOVBCNtpp_iso1)
   H+ [periplasm] + Novobiocin [periplasm] + 8.30219 Multidrug efflux pump subunit AcrB [cytosol] + 6.16915 Multidrug efflux pump subunit AcrA [cytosol] + 3.92844 Outer membrane protein TolC [cytosol] -> H+ [cytosol] + Novobiocin [extracellular space]
   Genes: acrB and acrA and tolC

73. Novobiocin transport via TolC system (iso2) (NOVBCNtpp_iso2)
   H+ [periplasm] + Novobiocin [periplasm] + 6.16915 Multidrug efflux pump subunit AcrA [cytosol] + 8.26367 Probable aminoglycoside efflux pump [cytosol] + 3.92844 Outer membrane protein TolC [cytosol] -> H+ [cytosol] + Novobiocin [extracellular space]
   Genes: acrA and acrD and tolC

74. N-acetylneuraminate transport via diffusion (extracellular to periplasm) (iso1) (ACNAMtex_iso1)
   N-Acetylneuraminate [extracellular space] + 0.104553 Outer membrane porin F [extracellular space] -> N-Acetylneuraminate [periplasm]
   Genes: ompF

75. N-acetylneuraminate transport via diffusion (extracellular to periplasm) (iso1) (rev) (ACNAMtex_iso1_REV)
   N-Acetylneuraminate [periplasm] + 0.104553 Outer membrane porin F [extracellular space] -> N-Acetylneuraminate [extracellular space]
   Genes: ompF

76. N-acetylneuraminate transport via diffusion (extracellular to periplasm) (iso2) (ACNAMtex_iso2)
   N-Acetylneuraminate [extracellular space] + 0.107305 Outer membrane porin C [extracellular space] -> N-Acetylneuraminate [periplasm]
   Genes: ompC

77. N-acetylneuraminate transport via diffusion (extracellular to periplasm) (iso2) (rev) (ACNAMtex_iso2_REV)
   N-Acetylneuraminate [periplasm] + 0.107305 Outer membrane porin C [extracellular space] -> N-Acetylneuraminate [extracellular space]
   Genes: ompC

78. N-acetylneuraminate transport via diffusion (extracellular to periplasm) (iso3) (ACNAMtex_iso3)
   N-Acetylneuraminate [extracellular space] + 0.679532 N-acetylneuraminic acid outer membrane channel protein NanC [extracellular space] -> N-Acetylneuraminate [periplasm]
   Genes: nanC

79. N-acetylneuraminate transport via diffusion (extracellular to periplasm) (iso3) (rev) (ACNAMtex_iso3_REV)
   N-Acetylneuraminate [periplasm] + 0.679532 N-acetylneuraminic acid outer membrane channel protein NanC [extracellular space] -> N-Acetylneuraminate [extracellular space]
   Genes: nanC

80. FMN transport, outer membrane (iso1) (FMNtex_iso1)
   FMN [periplasm] + 0.406454 Outer membrane porin PhoE [extracellular space] -> FMN [extracellular space]
   Genes: phoE

81. FMN transport, outer membrane (iso1) (rev) (FMNtex_iso1_REV)
   FMN [extracellular space] + 0.406454 Outer membrane porin PhoE [extracellular space] -> FMN [periplasm]
   Genes: phoE

82. FMN transport, outer membrane (iso2) (FMNtex_iso2)
   FMN [periplasm] + 0.104553 Outer membrane porin F [extracellular space] -> FMN [extracellular space]
   Genes: ompF

83. FMN transport, outer membrane (iso2) (rev) (FMNtex_iso2_REV)
   FMN [extracellular space] + 0.104553 Outer membrane porin F [extracellular space] -> FMN [periplasm]
   Genes: ompF

84. FMN transport, outer membrane (iso3) (FMNtex_iso3)
   FMN [periplasm] + 0.334795 Outer membrane porin N [extracellular space] -> FMN [extracellular space]
   Genes: ompN

85. FMN transport, outer membrane (iso3) (rev) (FMNtex_iso3_REV)
   FMN [extracellular space] + 0.334795 Outer membrane porin N [extracellular space] -> FMN [periplasm]
   Genes: ompN

86. FMN transport, outer membrane (iso4) (FMNtex_iso4)
   FMN [periplasm] + 0.107305 Outer membrane porin C [extracellular space] -> FMN [extracellular space]
   Genes: ompC

87. FMN transport, outer membrane (iso4) (rev) (FMNtex_iso4_REV)
   FMN [extracellular space] + 0.107305 Outer membrane porin C [extracellular space] -> FMN [periplasm]
   Genes: ompC

88. Cellobiose transport transport via diffusion extracellular to periplasm  (iso1) (CLBtex_iso1)
   Cellobiose [extracellular space] + 0.406454 Outer membrane porin PhoE [extracellular space] -> Cellobiose [periplasm]
   Genes: phoE

89. Cellobiose transport transport via diffusion extracellular to periplasm  (iso1) (rev) (CLBtex_iso1_REV)
   Cellobiose [periplasm] + 0.406454 Outer membrane porin PhoE [extracellular space] -> Cellobiose [extracellular space]
   Genes: phoE

90. Cellobiose transport transport via diffusion extracellular to periplasm  (iso2) (CLBtex_iso2)
   Cellobiose [extracellular space] + 0.0777086 Outer membrane porin F [extracellular space] -> Cellobiose [periplasm]
   Genes: ompF

91. Cellobiose transport transport via diffusion extracellular to periplasm  (iso2) (rev) (CLBtex_iso2_REV)
   Cellobiose [periplasm] + 0.0777086 Outer membrane porin F [extracellular space] -> Cellobiose [extracellular space]
   Genes: ompF

92. Cellobiose transport transport via diffusion extracellular to periplasm  (iso3) (CLBtex_iso3)
   Cellobiose [extracellular space] + 0.334795 Outer membrane porin N [extracellular space] -> Cellobiose [periplasm]
   Genes: ompN

93. Cellobiose transport transport via diffusion extracellular to periplasm  (iso3) (rev) (CLBtex_iso3_REV)
   Cellobiose [periplasm] + 0.334795 Outer membrane porin N [extracellular space] -> Cellobiose [extracellular space]
   Genes: ompN

94. Cellobiose transport transport via diffusion extracellular to periplasm  (iso4) (CLBtex_iso4)
   Cellobiose [extracellular space] + 0.0766462 Outer membrane porin C [extracellular space] -> Cellobiose [periplasm]
   Genes: ompC

95. Cellobiose transport transport via diffusion extracellular to periplasm  (iso4) (rev) (CLBtex_iso4_REV)
   Cellobiose [periplasm] + 0.0766462 Outer membrane porin C [extracellular space] -> Cellobiose [extracellular space]
   Genes: ompC

96. 2-Deoxy-D-glucose transport via diffusion (extracellular) (iso1) (2DGLCtex_iso1)
   2 Deoxy D glucose [extracellular space] + 0.406454 Outer membrane porin PhoE [extracellular space] -> 2 Deoxy D glucose [periplasm]
   Genes: phoE

97. 2-Deoxy-D-glucose transport via diffusion (extracellular) (iso1) (rev) (2DGLCtex_iso1_REV)
   2 Deoxy D glucose [periplasm] + 0.406454 Outer membrane porin PhoE [extracellular space] -> 2 Deoxy D glucose [extracellular space]
   Genes: phoE

98. 2-Deoxy-D-glucose transport via diffusion (extracellular) (iso2) (2DGLCtex_iso2)
   2 Deoxy D glucose [extracellular space] + 0.0777086 Outer membrane porin F [extracellular space] -> 2 Deoxy D glucose [periplasm]
   Genes: ompF

99. 2-Deoxy-D-glucose transport via diffusion (extracellular) (iso2) (rev) (2DGLCtex_iso2_REV)
   2 Deoxy D glucose [periplasm] + 0.0777086 Outer membrane porin F [extracellular space] -> 2 Deoxy D glucose [extracellular space]
   Genes: ompF

100. 2-Deoxy-D-glucose transport via diffusion (extracellular) (iso3) (2DGLCtex_iso3)
   2 Deoxy D glucose [extracellular space] + 0.334795 Outer membrane porin N [extracellular space] -> 2 Deoxy D glucose [periplasm]
   Genes: ompN

101. 2-Deoxy-D-glucose transport via diffusion (extracellular) (iso3) (rev) (2DGLCtex_iso3_REV)
   2 Deoxy D glucose [periplasm] + 0.334795 Outer membrane porin N [extracellular space] -> 2 Deoxy D glucose [extracellular space]
   Genes: ompN

102. 2-Deoxy-D-glucose transport via diffusion (extracellular) (iso4) (2DGLCtex_iso4)
   2 Deoxy D glucose [extracellular space] + 0.0766462 Outer membrane porin C [extracellular space] -> 2 Deoxy D glucose [periplasm]
   Genes: ompC

103. 2-Deoxy-D-glucose transport via diffusion (extracellular) (iso4) (rev) (2DGLCtex_iso4_REV)
   2 Deoxy D glucose [periplasm] + 0.0766462 Outer membrane porin C [extracellular space] -> 2 Deoxy D glucose [extracellular space]
   Genes: ompC

104. 1-O-methyl-Beta-D-glucuronate via diffusion (extracellular) (iso1) (METGLCURtex_iso1)
   1-O-methyl-Beta-D-glucuronate [extracellular space] + 0.406454 Outer membrane porin PhoE [extracellular space] -> 1-O-methyl-Beta-D-glucuronate [periplasm]
   Genes: phoE

105. 1-O-methyl-Beta-D-glucuronate via diffusion (extracellular) (iso1) (rev) (METGLCURtex_iso1_REV)
   1-O-methyl-Beta-D-glucuronate [periplasm] + 0.406454 Outer membrane porin PhoE [extracellular space] -> 1-O-methyl-Beta-D-glucuronate [extracellular space]
   Genes: phoE

106. 1-O-methyl-Beta-D-glucuronate via diffusion (extracellular) (iso2) (METGLCURtex_iso2)
   1-O-methyl-Beta-D-glucuronate [extracellular space] + 0.104553 Outer membrane porin F [extracellular space] -> 1-O-methyl-Beta-D-glucuronate [periplasm]
   Genes: ompF

107. 1-O-methyl-Beta-D-glucuronate via diffusion (extracellular) (iso2) (rev) (METGLCURtex_iso2_REV)
   1-O-methyl-Beta-D-glucuronate [periplasm] + 0.104553 Outer membrane porin F [extracellular space] -> 1-O-methyl-Beta-D-glucuronate [extracellular space]
   Genes: ompF

108. 1-O-methyl-Beta-D-glucuronate via diffusion (extracellular) (iso3) (METGLCURtex_iso3)
   1-O-methyl-Beta-D-glucuronate [extracellular space] + 0.334795 Outer membrane porin N [extracellular space] -> 1-O-methyl-Beta-D-glucuronate [periplasm]
   Genes: ompN

109. 1-O-methyl-Beta-D-glucuronate via diffusion (extracellular) (iso3) (rev) (METGLCURtex_iso3_REV)
   1-O-methyl-Beta-D-glucuronate [periplasm] + 0.334795 Outer membrane porin N [extracellular space] -> 1-O-methyl-Beta-D-glucuronate [extracellular space]
   Genes: ompN

110. 1-O-methyl-Beta-D-glucuronate via diffusion (extracellular) (iso4) (METGLCURtex_iso4)
   1-O-methyl-Beta-D-glucuronate [extracellular space] + 0.107305 Outer membrane porin C [extracellular space] -> 1-O-methyl-Beta-D-glucuronate [periplasm]
   Genes: ompC

111. 1-O-methyl-Beta-D-glucuronate via diffusion (extracellular) (iso4) (rev) (METGLCURtex_iso4_REV)
   1-O-methyl-Beta-D-glucuronate [periplasm] + 0.107305 Outer membrane porin C [extracellular space] -> 1-O-methyl-Beta-D-glucuronate [extracellular space]
   Genes: ompC

112. Ai2 transport, outer membrane (iso1) (AI2tex_iso1)
   (2R,4S)-2-methyl-2,3,3,4-tetrahydroxytetrahydrofuran [extracellular space] + 0.406454 Outer membrane porin PhoE [extracellular space] -> (2R,4S)-2-methyl-2,3,3,4-tetrahydroxytetrahydrofuran [periplasm]
   Genes: phoE

113. Ai2 transport, outer membrane (iso1) (rev) (AI2tex_iso1_REV)
   (2R,4S)-2-methyl-2,3,3,4-tetrahydroxytetrahydrofuran [periplasm] + 0.406454 Outer membrane porin PhoE [extracellular space] -> (2R,4S)-2-methyl-2,3,3,4-tetrahydroxytetrahydrofuran [extracellular space]
   Genes: phoE

114. Ai2 transport, outer membrane (iso2) (AI2tex_iso2)
   (2R,4S)-2-methyl-2,3,3,4-tetrahydroxytetrahydrofuran [extracellular space] + 0.0777086 Outer membrane porin F [extracellular space] -> (2R,4S)-2-methyl-2,3,3,4-tetrahydroxytetrahydrofuran [periplasm]
   Genes: ompF

115. Ai2 transport, outer membrane (iso2) (rev) (AI2tex_iso2_REV)
   (2R,4S)-2-methyl-2,3,3,4-tetrahydroxytetrahydrofuran [periplasm] + 0.0777086 Outer membrane porin F [extracellular space] -> (2R,4S)-2-methyl-2,3,3,4-tetrahydroxytetrahydrofuran [extracellular space]
   Genes: ompF

116. Ai2 transport, outer membrane (iso3) (AI2tex_iso3)
   (2R,4S)-2-methyl-2,3,3,4-tetrahydroxytetrahydrofuran [extracellular space] + 0.334795 Outer membrane porin N [extracellular space] -> (2R,4S)-2-methyl-2,3,3,4-tetrahydroxytetrahydrofuran [periplasm]
   Genes: ompN

117. Ai2 transport, outer membrane (iso3) (rev) (AI2tex_iso3_REV)
   (2R,4S)-2-methyl-2,3,3,4-tetrahydroxytetrahydrofuran [periplasm] + 0.334795 Outer membrane porin N [extracellular space] -> (2R,4S)-2-methyl-2,3,3,4-tetrahydroxytetrahydrofuran [extracellular space]
   Genes: ompN

118. Ai2 transport, outer membrane (iso4) (AI2tex_iso4)
   (2R,4S)-2-methyl-2,3,3,4-tetrahydroxytetrahydrofuran [extracellular space] + 0.0766462 Outer membrane porin C [extracellular space] -> (2R,4S)-2-methyl-2,3,3,4-tetrahydroxytetrahydrofuran [periplasm]
   Genes: ompC

119. Ai2 transport, outer membrane (iso4) (rev) (AI2tex_iso4_REV)
   (2R,4S)-2-methyl-2,3,3,4-tetrahydroxytetrahydrofuran [periplasm] + 0.0766462 Outer membrane porin C [extracellular space] -> (2R,4S)-2-methyl-2,3,3,4-tetrahydroxytetrahydrofuran [extracellular space]
   Genes: ompC

120. Cesium transport via diffusion (iso1) (CS1tex_iso1)
   Cesium ion [extracellular space] + 0.406454 Outer membrane porin PhoE [extracellular space] -> Cesium ion [periplasm]
   Genes: phoE

121. Cesium transport via diffusion (iso1) (rev) (CS1tex_iso1_REV)
   Cesium ion [periplasm] + 0.406454 Outer membrane porin PhoE [extracellular space] -> Cesium ion [extracellular space]
   Genes: phoE

122. Cesium transport via diffusion (iso2) (CS1tex_iso2)
   Cesium ion [extracellular space] + 0.104553 Outer membrane porin F [extracellular space] -> Cesium ion [periplasm]
   Genes: ompF

123. Cesium transport via diffusion (iso2) (rev) (CS1tex_iso2_REV)
   Cesium ion [periplasm] + 0.104553 Outer membrane porin F [extracellular space] -> Cesium ion [extracellular space]
   Genes: ompF

124. Cesium transport via diffusion (iso3) (CS1tex_iso3)
   Cesium ion [extracellular space] + 0.334795 Outer membrane porin N [extracellular space] -> Cesium ion [periplasm]
   Genes: ompN

125. Cesium transport via diffusion (iso3) (rev) (CS1tex_iso3_REV)
   Cesium ion [periplasm] + 0.334795 Outer membrane porin N [extracellular space] -> Cesium ion [extracellular space]
   Genes: ompN

126. Cesium transport via diffusion (iso4) (CS1tex_iso4)
   Cesium ion [extracellular space] + 0.107305 Outer membrane porin C [extracellular space] -> Cesium ion [periplasm]
   Genes: ompC

127. Cesium transport via diffusion (iso4) (rev) (CS1tex_iso4_REV)
   Cesium ion [periplasm] + 0.107305 Outer membrane porin C [extracellular space] -> Cesium ion [extracellular space]
   Genes: ompC

128. Methylphosphonic acid transport via diffusion (extracellular to periplasm) (iso1) (MEPNtex_iso1)
   Methylphosphonic acid [extracellular space] + 0.406454 Outer membrane porin PhoE [extracellular space] -> Methylphosphonic acid [periplasm]
   Genes: phoE

129. Methylphosphonic acid transport via diffusion (extracellular to periplasm) (iso1) (rev) (MEPNtex_iso1_REV)
   Methylphosphonic acid [periplasm] + 0.406454 Outer membrane porin PhoE [extracellular space] -> Methylphosphonic acid [extracellular space]
   Genes: phoE

130. Methylphosphonic acid transport via diffusion (extracellular to periplasm) (iso2) (MEPNtex_iso2)
   Methylphosphonic acid [extracellular space] + 0.104553 Outer membrane porin F [extracellular space] -> Methylphosphonic acid [periplasm]
   Genes: ompF

131. Methylphosphonic acid transport via diffusion (extracellular to periplasm) (iso2) (rev) (MEPNtex_iso2_REV)
   Methylphosphonic acid [periplasm] + 0.104553 Outer membrane porin F [extracellular space] -> Methylphosphonic acid [extracellular space]
   Genes: ompF

132. Methylphosphonic acid transport via diffusion (extracellular to periplasm) (iso3) (MEPNtex_iso3)
   Methylphosphonic acid [extracellular space] + 0.334795 Outer membrane porin N [extracellular space] -> Methylphosphonic acid [periplasm]
   Genes: ompN

133. Methylphosphonic acid transport via diffusion (extracellular to periplasm) (iso3) (rev) (MEPNtex_iso3_REV)
   Methylphosphonic acid [periplasm] + 0.334795 Outer membrane porin N [extracellular space] -> Methylphosphonic acid [extracellular space]
   Genes: ompN

134. Methylphosphonic acid transport via diffusion (extracellular to periplasm) (iso4) (MEPNtex_iso4)
   Methylphosphonic acid [extracellular space] + 0.107305 Outer membrane porin C [extracellular space] -> Methylphosphonic acid [periplasm]
   Genes: ompC

135. Methylphosphonic acid transport via diffusion (extracellular to periplasm) (iso4) (rev) (MEPNtex_iso4_REV)
   Methylphosphonic acid [periplasm] + 0.107305 Outer membrane porin C [extracellular space] -> Methylphosphonic acid [extracellular space]
   Genes: ompC

136. P-aminobenzoyl glutamate transport via diffusion (extracellular to periplasm) (iso1) (4ABZGLUtex_iso1)
   4-aminobenzoyl-glutamate [extracellular space] + 0.406454 Outer membrane porin PhoE [extracellular space] -> 4-aminobenzoyl-glutamate [periplasm]
   Genes: phoE

137. P-aminobenzoyl glutamate transport via diffusion (extracellular to periplasm) (iso1) (rev) (4ABZGLUtex_iso1_REV)
   4-aminobenzoyl-glutamate [periplasm] + 0.406454 Outer membrane porin PhoE [extracellular space] -> 4-aminobenzoyl-glutamate [extracellular space]
   Genes: phoE

138. P-aminobenzoyl glutamate transport via diffusion (extracellular to periplasm) (iso2) (4ABZGLUtex_iso2)
   4-aminobenzoyl-glutamate [extracellular space] + 0.104553 Outer membrane porin F [extracellular space] -> 4-aminobenzoyl-glutamate [periplasm]
   Genes: ompF

139. P-aminobenzoyl glutamate transport via diffusion (extracellular to periplasm) (iso2) (rev) (4ABZGLUtex_iso2_REV)
   4-aminobenzoyl-glutamate [periplasm] + 0.104553 Outer membrane porin F [extracellular space] -> 4-aminobenzoyl-glutamate [extracellular space]
   Genes: ompF

140. P-aminobenzoyl glutamate transport via diffusion (extracellular to periplasm) (iso3) (4ABZGLUtex_iso3)
   4-aminobenzoyl-glutamate [extracellular space] + 0.334795 Outer membrane porin N [extracellular space] -> 4-aminobenzoyl-glutamate [periplasm]
   Genes: ompN

141. P-aminobenzoyl glutamate transport via diffusion (extracellular to periplasm) (iso3) (rev) (4ABZGLUtex_iso3_REV)
   4-aminobenzoyl-glutamate [periplasm] + 0.334795 Outer membrane porin N [extracellular space] -> 4-aminobenzoyl-glutamate [extracellular space]
   Genes: ompN

142. P-aminobenzoyl glutamate transport via diffusion (extracellular to periplasm) (iso4) (4ABZGLUtex_iso4)
   4-aminobenzoyl-glutamate [extracellular space] + 0.107305 Outer membrane porin C [extracellular space] -> 4-aminobenzoyl-glutamate [periplasm]
   Genes: ompC

143. P-aminobenzoyl glutamate transport via diffusion (extracellular to periplasm) (iso4) (rev) (4ABZGLUtex_iso4_REV)
   4-aminobenzoyl-glutamate [periplasm] + 0.107305 Outer membrane porin C [extracellular space] -> 4-aminobenzoyl-glutamate [extracellular space]
   Genes: ompC